Aminosugar metabolism in Prevotella buccalis ATCC 35310
Subsystem of AGORA2 Prevotella buccalis ATCC 35310, a genome-scale metabolic model of Prevotella buccalis ATCC 35310, version 2.01. It holds 11 reactions and 15 genes.
Reactions are grouped by the subsystem they have in other AGORA2 strains.

1. N-Acetylneuraminate lyase (ACNML), EC 4.1.3.3
   N-acetylneuraminate => N-acetyl-D-mannosamine + Pyruvate  (cytoplasm)
   Genes: HMPREF0650_RS11720

2. N-Acetylglucosamine 2-Epimerase (ACGAM2E), EC 5.1.3.8
   N-acetyl-D-glucosamine <=> N-acetyl-D-mannosamine  (cytoplasm)
   Genes: HMPREF0650_RS04515

3. UDP-N-acetyl-D-glucosamine 2-epimerase (Hydrolysis) (UAG2EMA), EC 3.2.1.183, 5.1.3.14, 5.1.3.7
   H2O + UDP-N-acetyl-alpha-D-glucosamine(2-) <=> N-acetyl-D-mannosamine + H+ + UDP  (cytoplasm)
   Genes: HMPREF0650_RS03270

4. Hexosaminidase (AHEXASE3), EC 3.2.1.52
   N,N-diacetylchitobiose + H2O <=> 2 N-acetyl-D-glucosamine  (cytoplasm)
   Genes: HMPREF0650_RS05105 or HMPREF0650_RS03410 or HMPREF0650_RS04465

5. CMP Sialic Acid Synthase (CMPSAS), EC 2.7.7.43
   N-acetylneuraminate + CTP => CMP-N-acetyl-beta-neuraminate(2-) + Diphosphate  (cytoplasm)
   Genes: HMPREF0650_RS09290

6. Glucosamine-6-Phosphate Deaminase (G6PDA), EC 3.5.99.6
   D-Glucosamine 6-phosphate + H2O => D-Fructose 6-phosphate + Ammonium  (cytoplasm)
   Genes: HMPREF0650_RS05100 or HMPREF0650_RS05095

7. UDP-N-acetylglucosamine 2-epimerase (UAG2E), EC 5.1.3.14
   UDP-N-acetyl-alpha-D-glucosamine(2-) <=> UDP-N-acetyl-D-mannosamine  (cytoplasm)
   Genes: HMPREF0650_RS03270

8. UDP-N-Acetylglucosamine 4-Epimerase (UAG4E), EC 5.1.3.7
   UDP-N-acetyl-alpha-D-glucosamine(2-) <=> UDP-N-acetyl-D-galactosamine(2-)  (cytoplasm)
   Genes: HMPREF0650_RS08035 or HMPREF0650_RS07080

9. UDP-N-acetylglucosamine acyltransferase (UAGAAT), EC 2.3.1.129
   (R)-3-Hydroxytetradecanoyl-[acyl-carrier protein] + UDP-N-acetyl-alpha-D-glucosamine(2-) <=> acyl carrier protein + UDP-3-O-(3-hydroxytetradecanoyl)-N-acetylglucosamine  (cytoplasm)
   Genes: HMPREF0650_RS05185 or HMPREF0650_RS04005

10. UDP-N-acetylglucosamine 1-carboxyvinyltransferase (EC 2.5.1.7) (UAGCVT_r)
   Phosphoenolpyruvate + UDP-N-acetyl-alpha-D-glucosamine(2-) <=> phosphate + UDP-N-acetyl-3-O-(1-carboxyvinyl)-D-glucosamine  (cytoplasm)
   Genes: HMPREF0650_RS11210

11. UDPgalactopyranose mutase (UDPGALM), EC 5.4.99.9
   UDP-D-galactose(2-) => UDP-D-galacto-1,4-furanose  (cytoplasm)
   Genes: HMPREF0650_RS07940